Cardiolipin Biosynthesis CL(18:1(9Z)/18:1(9Z)/20:3(11Z,14Z,17Z)/14:0) (SMP0214680)

Organism: Homo sapiens
Category: Metabolic

Summary:
Cardiolipin (CL) is an important component of the inner mitochondrial membrane where it constitutes about 20% of the total lipid composition. It is essential for the optimal function of numerous enzymes that are involved in mitochondrial energy metabolism (Wikipedia). Cardiolipin biosynthesis occurs mainly in the mitochondria, but there also exists an alternative synthesis route for CDP-diacylglycerol that takes place in the endoplasmic reticulum. This second route may supplement this pathway. All membrane-localized enzymes are coloured dark green in the image. First, dihydroxyacetone phosphate (or glycerone phosphate) from glycolysis is used by the cytosolic enzyme glycerol-3-phosphate dehydrogenase [NAD(+)] to synthesize sn-glycerol 3-phosphate. Second, the mitochondrial outer membrane enzyme glycerol-3-phosphate acyltransferase esterifies an acyl-group to the sn-1 position of sn-glycerol 3-phosphate to form 1-acyl-sn-glycerol 3-phosphate (lysophosphatidic acid or LPA). Third, the enzyme 1-acyl-sn-glycerol-3-phosphate acyltransferase converts LPA into phosphatidic acid (PA or 1,2-diacyl-sn-glycerol 3-phosphate) by esterifying an acyl-group to the sn-2 position of the glycerol backbone. PA is then transferred to the inner mitochondrial membrane to continue cardiolipin synthesis. Fourth, magnesium-dependent phosphatidate cytidylyltransferase catalyzes the conversion of PA into CDP-diacylglycerol. Fifth, CDP-diacylglycerol--glycerol-3-phosphate 3-phosphatidyltransferase synthesizes phosphatidylglycerophosphate (PGP). Sixth, phosphatidylglycerophosphatase and protein-tyrosine phosphatase dephosphorylates PGP to form phosphatidylglycerol (PG). Last, cardiolipin synthase catalyzes the synthesis of cardiolipin by transferring a phosphatidyl group from a second CDP-diacylglycerol to PG. It requires a divalent metal cation cofactor.

Reactions among these elements:
1. Dihydroxyacetone phosphate + NADH => Glycerol 3-phosphate + NAD; catalysed by Glycerol-3-phosphate dehydrogenase [NAD(+)], cytoplasmic (GPD1)
2. Oleoyl-CoA + Glycerol 3-phosphate => Coenzyme A + LysoPA(18:1(9Z)/0:0); catalysed by Glycerol-3-phosphate acyltransferase (GPAM), glycerol-3-phosphate acyltransferase
3. LysoPA(18:1(9Z)/0:0) + Oleoyl-CoA => PA(18:1(9Z)/18:1(9Z)) + Coenzyme A; catalysed by 1-Acyl-sn-glycerol-3-phosphate acyltransferase epsilon (AGPAT5)
4. Cytidine triphosphate + PA(18:1(9Z)/18:1(9Z)) => Pyrophosphate + CDP-DG(18:1(9Z)/18:1(9Z)); catalysed by Phosphatidate cytidylyltransferase 2 (CDS2)
5. CDP-DG(18:1(9Z)/18:1(9Z)) + Glycerol 3-phosphate => PGP(18:1(9Z)/18:1(9Z)) + Cytidine monophosphate; catalysed by CDP-diacylglycerol--glycerol-3-phosphate 3-phosphatidyltransferase, mitochondrial (PGS1)

Proteins:
Glycerol-3-phosphate dehydrogenase [NAD(+)], cytoplasmic (GPD1, P21695); 1-Acyl-sn-glycerol-3-phosphate acyltransferase epsilon (AGPAT5, Q9NUQ2); Phosphatidate cytidylyltransferase 2 (CDS2, O95674); CDP-diacylglycerol--glycerol-3-phosphate 3-phosphatidyltransferase, mitochondrial (PGS1, Q32NB8); Phosphatidylglycerophosphatase and protein-tyrosine phosphatase 1 (PTPMT1, Q8WUK0); Cardiolipin synthase (CRLS1, Q9UJA2); Glycerol-3-phosphate acyltransferase

Genes in the diagram:
GPAM

Metabolites:
CDP-DG(18:1(9Z)/18:1(9Z)); Coenzyme A; Cytidine monophosphate; Cytidine triphosphate; Dihydroxyacetone phosphate; Glycerol 3-phosphate; Hydrogen Ion; LysoPA(18:1(9Z)/0:0); NAD; NADH; Oleoyl-CoA; PA(18:1(9Z)/18:1(9Z)); PG(16:0/16:0); PGP(18:1(9Z)/18:1(9Z)); Phosphate; Pyrophosphate; Water

References:
PMID 16678169, PMID 21173190, PMID 22409430, PMID 18238778, PMID 16460752, PMID 24549054, PMID 7772607, PMID 14702039, PMID 17974005